2702.153 (emmamglass/Gardnerella_Pangenome): Phenylalanine, tyrosine and tryptophan biosynthesis
Organism: Gardnerella vaginalis
12 reactions and 13 genes.
The model file names no subsystems; reactions are grouped by the subsystem or pathway that their identifiers have in BiGG, VMH, KEGG or MetaCyc, so a group may be only a fragment of its pathway.
Gene identifiers with a prefix, such as gva:HMPREF0424_0911, appear to be sequence matches in KEGG and can belong to other species.

reaction | equation | compartment | EC | gene rule | PMID
rxn27110_c: Shikimate 5-Dehydrogenase | Shikimate + NADP <=> 3-Dehydroshikimate + NADPH + H+ | cytosol | 1.1.1.25, 1.1.1.282 | gva:HMPREF0424_0911 or ptp:RCA23_c30470 | -
rxn30580_c: 3-DEHYDROQUINATE-DEHYDRATASE-RXN | 5-Dehydroquinate <=> H2O + 3-Dehydroshikimate | cytosol | 4.2.1.10 | gva:HMPREF0424_0381 | -
rxn38710_c: ATP:shikimate 3-phosphotransferase | ATP + Shikimate <=> 3-phosphoshikimate + ADP + H+ | cytosol | 2.7.1.71 | gva:HMPREF0424_0380 | -
rxn33166_c: 3-Phosphoshikimate 1-Carboxyvinyltransferase | Phosphoenolpyruvate + 3-phosphoshikimate => 5-O--1-Carboxyvinyl-3-phosphoshikimate + Phosphate | cytosol | 2.5.1.19 | gva:HMPREF0424_0622 | -
rxn32460_c: Chorismate Synthase | 5-O--1-Carboxyvinyl-3-phosphoshikimate => Phosphate + Chorismate | cytosol | 4.2.3.5 | gva:HMPREF0424_0379 | -
rxn33299_c: Chorismate Mutase | Chorismate => Prephenate | cytosol | 5.4.99.5 | btp:D805_1578 | -
rxn33078_c: Prephenate Dehydrogenase | NAD + Prephenate => NADH + CO2 + p-hydroxyphenylpyruvate | cytosol | 1.3.1.12 | gva:HMPREF0424_0483 | -
rxn33346_c: Prephenate Dehydratase | H+ + Prephenate => H2O + CO2 + Phenylpyruvate | cytosol | 4.2.1.51, 4.2.1.91 | vbr:A6E01_16510 or bbay:A4V04_08065 or vow:A9237_17550 | -
rxn38274_c: ANPRT | Anthranilate + PRPP => N-5-phosphoribosyl-anthranilate + PPi + H+ | cytosol | 2.4.2.18 | daa:AKL17_1428 | -
rxn19253_c: L-Arogenate hydro-lyase (decarboxylating) | Pretyrosine + H+ => L-Phenylalanine + H2O + CO2 | cytosol | 4.2.1.51, 4.2.1.91 | vbr:A6E01_16510 or bbay:A4V04_08065 or vow:A9237_17550 | -
rxn38069_c: Dahpsyn-Rxn.N | D-Erythrose4-phosphate + H2O + Phosphoenolpyruvate => Phosphate + DAHP | cytosol | 2.5.1.54, 4.1.2.15 | gva:HMPREF0424_0218 | -
rxn32559_c: 3-Dehydroquinate-Synthase-Rxn.D | DAHP => 5-Dehydroquinate + Phosphate | cytosol | 4.2.3.4 | gva:HMPREF0424_0380 | -

Genes: btp:D805_1578, gva:HMPREF0424_0911, ptp:RCA23_c30470, gva:HMPREF0424_0380, gva:HMPREF0424_0483, daa:AKL17_1428, vbr:A6E01_16510, bbay:A4V04_08065, vow:A9237_17550, gva:HMPREF0424_0381, gva:HMPREF0424_0218, gva:HMPREF0424_0622, gva:HMPREF0424_0379